One subsystem of Oribacterium_sp._P6A1_[OrispP6A1_FD]-draft (thh32/MiMiC2), a genome-scale metabolic model of Oribacterium sp. P6A1: 6 reactions and 4 genes.

reaction | equation | compartment | EC | gene rule | PMID
glycerol hydro-lyase (3-hydroxypropanal-forming) | Glycerol => H2O + 3-Hydroxypropanal | cytosol | 4.2.1.30 | scaffold00017_27340_24971 | -
propane-1,3-diol:NAD+ 1-oxidoreductase | NAD + 1,3-Propanediol <=> H+ + NADH + 3-Hydroxypropanal | cytosol | 1.1.1.202 | scaffold00005_174787_173747 or scaffold00017_24670_23612 | -
Glycerol hydro-lyase | Glycerol => H2O + Lactaldehyde | cytosol | 4.2.1.30 | scaffold00017_27340_24971 | -
Propane-1,3-diol:NAD+ 1-oxidoreductase | H+ + NADH + Propanal <=> NAD + Optal | cytosol | 1.1.1.202 | scaffold00002_304490_305689 or scaffold00005_174787_173747 or scaffold00017_24670_23612 | -
Glycerol hydro-lyase | Glycerol => H2O + L-Lactaldehyde | cytosol | 4.2.1.30 | scaffold00017_27340_24971 | -
Glycerol hydro-lyase | Glycerol => H2O + D-Lactaldehyde | cytosol | 4.2.1.30 | scaffold00017_27340_24971 | -

Genes: scaffold00017_27340_24971, scaffold00002_304490_305689, scaffold00005_174787_173747, scaffold00017_24670_23612

Subsystem: glycerol degradation III